Triacylglycerol Degradation TG(20:0/20:1(11Z)/20:0) (SMP0013576, PW014440)

Organism: Arabidopsis thaliana
Category: Metabolic

Summary
In higher plants, the primary seed storage reserve is triacylglycerol rather than carbohydrates. Thus, triacylglycerol degradation is an important pathway from which plants obtain energy for growth. First, triacylglycerol lipase, an enzyme localized to the oil body (storage vacuole) membrane, catalyzes the conversion of a triglyceride into a 1,2-diglyceride. Second, the predicted enzyme diglyceride lipase (coloured orange in the image) is theorized to catalyze the conversion of a 1,2-diglyceride iinto a 2-acylglycerol. Third, a 2-acylglycerol is spontaneously converted into a 1-monoglyceride. Fourth, acylhydrolase catalyzes the conversion of a 1-monoglyceride into glycerol. Fifth, glycerol kinase catalyzes the conversion of glycerol into glycerol 3-phosphate. Sixth, glycerol-3-phosphate dehydrogenase (coloured dark green in the image), localized to the mitochondrial inner membrane, catalyzes the conversion of glycerol 3-phosphate into glycerone phosphate.

Reactions and transport
1. Water + TG(20:0/20:1(11Z)/20:0) => DG(20:0/20:1(11Z)/0:0) + Arachidic acid + Hydrogen Ion; catalysed by triacylglycerol lipase (SDP1); EC 3.1.1.3
2. DG(20:0/20:1(11Z)/0:0) + Water => Arachidic acid + Hydrogen Ion + MG(0:0/20:1(11Z)/0:0); catalysed by diglyceride lipase (?); EC 3.1.1.34/3.1.1.79
3. MG(0:0/20:1(11Z)/0:0) => MG(20:1(11Z)/0:0/0:0); spontaneous
4. Water + MG(20:1(11Z)/0:0/0:0) => Glycerol + Hydrogen Ion + 11Z-Eicosenoic acid; catalysed by acylhydrolase (DSEL); EC 3.1.1.23
5. Glycerol + Adenosine triphosphate <=> Adenosine diphosphate + Hydrogen Ion + Glycerol 3-phosphate; catalysed by glycerol kinase (NHO1); EC 2.7.1.30
6. Transport: Glycerol 3-phosphate [Cytosol] => Glycerol 3-phosphate [Mitochondrial Inner Membrane]; transporter: glycerol 3-phosphate transporter (?)
7. Glycerol 3-phosphate + an electron-transfer quinone => Glycerone phosphate + electron-transfer quinol; catalysed by glycerol-3-phosphate dehydrogenase (SDP6); EC 1.1.5.3

Linked pathways
diacylglycerol and triacylglycerol biosynthesis via TG(20:0/20:1(11Z)/20:0)

Proteins
glycerol kinase (NHO1, Q9M8L4); acylhydrolase (DSEL, O49523); glycerol 3-phosphate transporter (?, Z0Z000); glycerol-3-phosphate dehydrogenase (SDP6, Q9SS48); diglyceride lipase (?, Z0Z000); triacylglycerol lipase (SDP1, Q9LZA6)

Metabolites
11Z-Eicosenoic acid; Adenosine diphosphate; Adenosine triphosphate; Arachidic acid; DG(20:0/20:1(11Z)/0:0); Glycerol; Glycerol 3-phosphate; Glycerone phosphate; Hydrogen Ion; MG(0:0/20:1(11Z)/0:0); MG(20:1(11Z)/0:0/0:0); TG(20:0/20:1(11Z)/20:0); Water; an electron-transfer quinone; electron-transfer quinol

References
PMID 22303259, PMID 21477884, PMID 14756771, PMID 12586344